One subsystem of AGORA2 Blautia torques ERR2221189, a genome-scale metabolic model of Blautia torques ERR2221189, version 2.01: 28 reactions and 33 genes.

reaction | equation | compartment | EC | gene rule | PMID
6-phospho-beta-glucosidase | Water + Salicin 6-phosphate -> 2-(Hydroxymethyl)phenol + D-Glucose 6-phosphate | cytosol | 3.2.1.86 | ERR2221189.contigs.RAST.CDS.1453 or ERR2221189.contigs.RAST.CDS.1810 or ERR2221189.contigs.RAST.CDS.125 or ERR2221189.contigs.RAST.CDS.956 or ERR2221189.contigs.RAST.CDS.1095 | -
alpha-D-Glucose 6-phosphate ketol-isomerase | D-Glucose 6-phosphate <-> beta-D-glucose 6-phosphate | cytosol | 5.3.1.9 | ERR2221189.contigs.RAST.CDS.1737 | -
beta-D-Glucose 6-phosphate ketol-isomerase | beta-D-glucose 6-phosphate <-> D-Fructose 6-phosphate | cytosol | 5.3.1.9 | ERR2221189.contigs.RAST.CDS.1737 | -
Phosphofructokinase | ATP + D-Fructose 6-phosphate -> ADP + D-Fructose 1,6-bisphosphate + proton | cytosol | 2.7.1.11 | ERR2221189.contigs.RAST.CDS.1230 or ERR2221189.contigs.RAST.CDS.1303 or ERR2221189.contigs.RAST.CDS.1867 or ERR2221189.contigs.RAST.CDS.1736 | -
Fructose-Bisphosphate Aldolase | D-Fructose 1,6-bisphosphate <-> Dihydroxyacetone phosphate + Glyceraldehyde 3-phosphate | cytosol | 4.1.2.13 | ERR2221189.contigs.RAST.CDS.408 | -
Triose-Phosphate Isomerase | Dihydroxyacetone phosphate <-> Glyceraldehyde 3-phosphate | cytosol | 5.3.1.1 | ERR2221189.contigs.RAST.CDS.1650 | -
Glyceraldehyde-3-Phosphate Dehydrogenase | Glyceraldehyde 3-phosphate + Nicotinamide adenine dinucleotide + hydrogenphosphate <-> 3-Phospho-D-glyceroyl phosphate + proton + Nicotinamide adenine dinucleotide - reduced | cytosol | 1.2.1.12, 1.2.1.59 | ERR2221189.contigs.RAST.CDS.1648 | -
Acylphosphatase | 3-Phospho-D-glyceroyl phosphate + Water -> 3-Phospho-D-glycerate + proton + hydrogenphosphate | cytosol | 3.6.1.7 | ERR2221189.contigs.RAST.CDS.889 | -
Phosphoglycerate Kinase | 3-Phospho-D-glycerate + ATP <-> 3-Phospho-D-glyceroyl phosphate + ADP | cytosol | 2.7.2.3 | ERR2221189.contigs.RAST.CDS.1649 | -
Phosphoglycerate Mutase | D-Glycerate 2-phosphate <-> 3-Phospho-D-glycerate | cytosol | 5.4.2.1, 5.4.2.11, 5.4.2.12 | ERR2221189.contigs.RAST.CDS.1617 or ERR2221189.contigs.RAST.CDS.1651 | -
Fructose-Bisphosphatase | D-Fructose 1,6-bisphosphate + Water -> D-Fructose 6-phosphate + hydrogenphosphate | cytosol | 3.1.3.11 | ERR2221189.contigs.RAST.CDS.1575 | -
Glucose-6-Phosphate Isomerase | D-Glucose 6-phosphate <-> D-Fructose 6-phosphate | cytosol | 5.3.1.9 | ERR2221189.contigs.RAST.CDS.1737 | -
Phosphoglucomutase | D-Glucose 1-phosphate <-> D-Glucose 6-phosphate | cytosol | 5.4.2.2, 5.4.2.5, 5.4.2.8 | - | -
Salicin 6 phosphate glucohydrolase | Water + Salicin 6-phosphate -> 2-(Hydroxymethyl)phenol + beta-D-glucose 6-phosphate | cytosol | 3.2.1.86 | ERR2221189.contigs.RAST.CDS.1095 or ERR2221189.contigs.RAST.CDS.956 or ERR2221189.contigs.RAST.CDS.1810 or ERR2221189.contigs.RAST.CDS.1453 or ERR2221189.contigs.RAST.CDS.125 | -
Arbutin 6-phosphate glucohydrolase | Arbutin 6-phosphate + Water -> D-Glucose 6-phosphate + Hydroquinone | cytosol | 3.2.1.86 | ERR2221189.contigs.RAST.CDS.1095 or ERR2221189.contigs.RAST.CDS.956 or ERR2221189.contigs.RAST.CDS.1810 or ERR2221189.contigs.RAST.CDS.1453 or ERR2221189.contigs.RAST.CDS.125 | -
Arbutin 6-phosphate glucohydrolase | Arbutin 6-phosphate + Water -> beta-D-glucose 6-phosphate + Hydroquinone | cytosol | 3.2.1.86 | ERR2221189.contigs.RAST.CDS.1453 or ERR2221189.contigs.RAST.CDS.1810 or ERR2221189.contigs.RAST.CDS.125 or ERR2221189.contigs.RAST.CDS.956 or ERR2221189.contigs.RAST.CDS.1095 | -
alcohol dehydrogenase (ethanol) | Ethanol + Nicotinamide adenine dinucleotide <-> Acetaldehyde + proton + Nicotinamide adenine dinucleotide - reduced | cytosol | 1.1.1.1, 1.1.1.71 | ERR2221189.contigs.RAST.CDS.1828 or ERR2221189.contigs.RAST.CDS.922 or ERR2221189.contigs.RAST.CDS.1124 | -
6-phospho-beta-glucosidase | 6-Phospho-beta-D-glucosyl-(1,4)-D-glucose + Water -> D-Glucose 6-phosphate + D-glucose | cytosol | 3.2.1.86 | ERR2221189.contigs.RAST.CDS.956 or ERR2221189.contigs.RAST.CDS.1095 or ERR2221189.contigs.RAST.CDS.125 or ERR2221189.contigs.RAST.CDS.1453 or ERR2221189.contigs.RAST.CDS.1810 | -
aldose 1-epimerase (glucose), reversible | beta D-glucose <-> D-glucose | cytosol | 5.1.3.3 | ERR2221189.contigs.RAST.CDS.2543 | -
Hexokinase (D-Glucose:ATP) | ATP + D-glucose -> ADP + D-Glucose 6-phosphate + proton | cytosol | 2.7.1.1, 2.7.1.2 | ERR2221189.contigs.RAST.CDS.284 or ERR2221189.contigs.RAST.CDS.1557 | -
Enolase | D-Glycerate 2-phosphate <-> Water + Phosphoenolpyruvate | cytosol | 4.2.1.11 | ERR2221189.contigs.RAST.CDS.526 | -
Pyruvate Kinase | ADP + proton + Phosphoenolpyruvate -> ATP + Pyruvate | cytosol | 2.7.1.40 | ERR2221189.contigs.RAST.CDS.1656 | -
L-Lactate Dehydrogenase | L-lactate + Nicotinamide adenine dinucleotide <-> proton + Nicotinamide adenine dinucleotide - reduced + Pyruvate | cytosol | 1.1.1.27 | ERR2221189.contigs.RAST.CDS.2481 | -
Pyruvate,phosphate dikinase. | ATP + hydrogenphosphate + Pyruvate -> AMP + proton + Phosphoenolpyruvate + Diphosphate | cytosol | 2.7.9.1 | ERR2221189.contigs.RAST.CDS.2187 | -
fructose-1-phosphate kinase | ATP + D-Fructose 1-phosphate -> ADP + D-Fructose 1,6-bisphosphate + proton | cytosol | 2.7.1.56 | ERR2221189.contigs.RAST.CDS.1247 and unknown gene | -
glucose-1-phosphate adenylyltransferase | ATP + D-Glucose 1-phosphate + proton -> ADP alpha-D-glucoside(2-) + Diphosphate | cytosol | 2.7.7.27 | (ERR2221189.contigs.RAST.CDS.1253 or ERR2221189.contigs.RAST.CDS.1252 or ERR2221189.contigs.RAST.CDS.1158) and ERR2221189.contigs.RAST.CDS.1159 | -
ATPD-glucose 6-phosphotransferase | ATP + beta D-glucose -> ADP + beta-D-glucose 6-phosphate + proton | cytosol | 2.7.1.1 | ERR2221189.contigs.RAST.CDS.284 or ERR2221189.contigs.RAST.CDS.1557 | -
Phosphofructokinase | ATP + D-Tagatose 6-phosphate -> ADP + proton + D-Tagatose 1,6-biphosphate | cytosol | 2.7.1.11 | (unknown gene and ERR2221189.contigs.RAST.CDS.1247) or (ERR2221189.contigs.RAST.CDS.1736 or ERR2221189.contigs.RAST.CDS.1230 or ERR2221189.contigs.RAST.CDS.1303 or ERR2221189.contigs.RAST.CDS.1867) | -

Genes: ERR2221189.contigs.RAST.CDS.1453, ERR2221189.contigs.RAST.CDS.1810, ERR2221189.contigs.RAST.CDS.125, ERR2221189.contigs.RAST.CDS.956, ERR2221189.contigs.RAST.CDS.1095, ERR2221189.contigs.RAST.CDS.889, ERR2221189.contigs.RAST.CDS.1828, ERR2221189.contigs.RAST.CDS.922, ERR2221189.contigs.RAST.CDS.1124, ERR2221189.contigs.RAST.CDS.526, ERR2221189.contigs.RAST.CDS.408, ERR2221189.contigs.RAST.CDS.1575, ERR2221189.contigs.RAST.CDS.1247, ERR2221189.contigs.RAST.CDS.1737, ERR2221189.contigs.RAST.CDS.2543, ERR2221189.contigs.RAST.CDS.1648, ERR2221189.contigs.RAST.CDS.1253, ERR2221189.contigs.RAST.CDS.1252, ERR2221189.contigs.RAST.CDS.1158, ERR2221189.contigs.RAST.CDS.1159, ERR2221189.contigs.RAST.CDS.284, ERR2221189.contigs.RAST.CDS.1557, ERR2221189.contigs.RAST.CDS.2481, ERR2221189.contigs.RAST.CDS.1230, ERR2221189.contigs.RAST.CDS.1303, ERR2221189.contigs.RAST.CDS.1867, ERR2221189.contigs.RAST.CDS.1736, ERR2221189.contigs.RAST.CDS.1649, ERR2221189.contigs.RAST.CDS.1617, ERR2221189.contigs.RAST.CDS.1651, ERR2221189.contigs.RAST.CDS.2187, ERR2221189.contigs.RAST.CDS.1656, ERR2221189.contigs.RAST.CDS.1650

Subsystem: Glycolysis/gluconeogenesis